SRR9219823.asm1 (Gibbons-Lab/2021_microbiome_course_data): Nucleotide Metabolism
Organism: an organism or community that the file does not name
48 reactions and 20 genes.
The model file names no subsystems; reactions are grouped by the subsystem or pathway that their identifiers have in BiGG, VMH, KEGG or MetaCyc, so a group may be only a fragment of its pathway.

1. Adenylate kinase (Inorganic triphosphate) (ADK2), EC 2.7.4.3
   AMP + Inorganic triphosphate <=> ADP + Diphosphate  (cytosol)
   Genes: k141_29_26

2. Adenylate kinase (Inorganic triphosphate) (ADK2_1)
   AMP + Inorganic triphosphate <=> ADP + Diphosphate  (cytosol)
   Genes: k141_29_26

3. ADPribose diphosphatase (ADPRDP_1)
   ADPribose + H2O => AMP + Alpha-D-Ribose 5-phosphate + 2 H+  (cytosol)
   Genes: k141_140_80

4. NCAIR synthetase and NCAIR mutase (AIRC4)
   5-amino-1-(5-phospho-D-ribosyl)imidazole + ATP + Bicarbonate => 5-amino-1-(5-phospho-D-ribosyl)imidazole-4-carboxylate + ADP + H+ + Phosphate  (cytosol)
   Genes: k141_72_47 and k141_72_48

5. ATP pyridoxal 5'-phosphotransferase (ATPX5P)
   ATP + Pyridoxamine => ADP + Pyridoxamine 5'-phosphate + H+  (cytosol)
   Genes: k141_102_38

6. Carbamate kinase (CBMKr2)
   ATP + CO2 + Ammonium => ADP + Carbamoyl phosphate + 2 H+  (cytosol)
   Genes: k141_46_38

7. Aspartate carbamoyltransferase (ASPCT_2)
   L-Aspartate + Carbamoyl phosphate => N-Carbamoyl-L-aspartate + H+ + Phosphate  (cytosol)
   Genes: k141_76_109

8. DTTP cytidine 5'-phosphotransferase (CDDTPP)
   Cytidine + DTTP <=> CMP + DTDP + H+  (cytosol)
   Genes: k141_102_8

9. CTP synthase  NH3 (CTPS1), EC 6.3.4.2
   ATP + Ammonium + UTP => ADP + CTP + 2 H+ + Phosphate  (cytosol)
   Genes: k141_41_72

10. Cytidine kinase (ATP) (CYTDK1_1)
   ATP + Cytidine => ADP + CMP + H+  (cytosol)
   Genes: k141_102_8

11. Cytidine kinase (GTP) (CYTDK2_1)
   Cytidine + GTP => CMP + GDP + H+  (cytosol)
   Genes: k141_102_8

12. Cytidylate kinase (dCMP,dGTP) (CYTK11_1)
   Cytidine + DGTP <=> CMP + DGDP + H+  (cytosol)
   Genes: k141_102_8

13. DATP cytidine 5'-phosphotransferase (DACTPP)
   Cytidine + DATP => CMP + DADP + H+  (cytosol)
   Genes: k141_102_8

14. DATP uridine 5'-phosphotransferase (DAUPP)
   DATP + Uridine => DADP + UMP + H+  (cytosol)
   Genes: k141_102_8

15. DCTP cytidine 5'-phosphotransferase (DCPP)
   Cytidine + DCTP => CMP + DCDP + H+  (cytosol)
   Genes: k141_102_8

16. DGTP uridine 5'-phosphotransferase (DGUPP)
   DGTP + Uridine => DGDP + UMP + H+  (cytosol)
   Genes: k141_102_8

17. Dihydoorotic acid dehydrogenase NAD (DHORD6)
   (S)-Dihydroorotate + Nicotinamide adenine dinucleotide => H+ + Nicotinamide adenine dinucleotide - reduced + Orotate  (cytosol)
   Genes: k141_153_7

18. Deoxyribokinase (DRBK_1)
   ATP + Deoxyribose => 2-Deoxy-D-ribose 5-phosphate + ADP + H+  (cytosol)
   Genes: k141_85_86

19. DTTP uridine 5'-phosphotransferase (DTUPP)
   DTTP + Uridine => DTDP + UMP + H+  (cytosol)
   Genes: k141_102_8

20. DUTP cytidine 5'-phosphotransferase (DUCYTP)
   Cytidine + DUTP => CMP + DUDP + H+  (cytosol)
   Genes: k141_102_8

21. DUTP diphosphatase (DUTPDP_1)
   DUTP + H2O => DUMP + Diphosphate + H+  (cytosol)
   Genes: k141_62_44

22. 5'-nucleotidase (dUMP) (NTD1_1)
   DUMP + H2O => Deoxyuridine + Phosphate  (cytosol)
   Genes: k141_53_27

23. Deoxyuridine phosphorylase (DURIPP_1)
   Deoxyuridine + Phosphate <=> 2-Deoxy-D-ribose 1-phosphate + Uracil  (cytosol)
   Genes: k141_47_158 or k141_47_160

24. Purine-nucleoside phosphorylase (Deoxyadenosine) (PUNP2_1)
   Deoxyadenosine + Phosphate <=> 2-Deoxy-D-ribose 1-phosphate + Adenine  (cytosol)
   Genes: k141_47_158

25. Purine-nucleoside phosphorylase (Deoxyguanosine) (PUNP4_1)
   Deoxyguanosine + Phosphate <=> 2-Deoxy-D-ribose 1-phosphate + Guanine  (cytosol)
   Genes: k141_47_158

26. Purine-nucleoside phosphorylase (Deoxyinosine) (PUNP6_1)
   Deoxyinosine + Phosphate <=> 2-Deoxy-D-ribose 1-phosphate + Hypoxanthine  (cytosol)
   Genes: k141_47_158

27. Purine-nucleoside phosphorylase (Inosine) (PUNP5_1)
   Inosine + Phosphate <=> Hypoxanthine + Alpha-D-Ribose 1-phosphate  (cytosol)
   Genes: k141_47_158

28. Purine-nucleoside phosphorylase (Adenosine) (PUNP1_1)
   Adenosine + Phosphate <=> Adenine + Alpha-D-Ribose 1-phosphate  (cytosol)
   Genes: k141_47_158

29. Purine-nucleoside phosphorylase (Xanthosine) (PUNP7_1)
   Phosphate + Xanthosine <=> Alpha-D-Ribose 1-phosphate + Xanthine  (cytosol)
   Genes: k141_47_158

30. Pyrimidine-nucleoside phosphorylase (cytosine) (PYNP1_1)
   Cytidine + Phosphate <=> Cytosine + Alpha-D-Ribose 1-phosphate  (cytosol)
   Genes: k141_47_160

31. DUTP uridine 5'-phosphotransferase (DUUPP)
   DUTP + Uridine => DUDP + UMP + H+  (cytosol)
   Genes: k141_102_8

32. Glutamyl-tRNA synthetase (GLUTRS_3)
   ATP + L-Glutamate + TRNA (Glu) => AMP + L-Glutamyl-tRNA(Glu) + Diphosphate  (cytosol)
   Genes: k141_59_106

33. 5-Methylcytosine aminohydrolase (MCSNAH), EC 3.5.4.1
   5-Methylcytosine + H2O + H+ => Ammonium + Thymine  (cytosol)
   Genes: k141_101_18 or k141_82_87

34. Nucleoside triphosphate pyrophosphorylase (ditp) (NTPP10_1)
   DITP(4-) + H2O => DIMP C10H12N4O7P + Diphosphate + H+  (cytosol)
   Genes: k141_149_17

35. Nucleoside triphosphate pyrophosphorylase (xtp) (NTPP11_1)
   H2O + XTP => Diphosphate + Xanthosine 5'-phosphate + H+  (cytosol)
   Genes: k141_149_17

36. Nucleoside triphosphate pyrophosphorylase (dgtp) (NTPP1_1)
   DGTP + H2O => DGMP + Diphosphate + H+  (cytosol)
   Genes: k141_149_17

37. Nucleoside triphosphate pyrophosphorylase (gtp) (NTPP2_1)
   GTP + H2O => GMP + Diphosphate + H+  (cytosol)
   Genes: k141_149_17

38. Nucleoside triphosphate pyrophosphorylase (utp) (NTPP8_1)
   H2O + UTP => Diphosphate + UMP + H+  (cytosol)
   Genes: k141_149_17

39. Nucleoside triphosphate pyrophosphorylase (itp) (NTPP9_1)
   H2O + ITP => IMP + Diphosphate + H+  (cytosol)
   Genes: k141_149_17

40. Purine-nucleoside phosphorylase (Guanosine) (PUNP3_1)
   Guanosine + Phosphate => Guanine + Alpha-D-Ribose 1-phosphate  (cytosol)
   Genes: k141_47_158

41. Pyrimidine-nucleoside phosphorylase (uracil) (PYNP2r_1)
   Phosphate + Uridine => Alpha-D-Ribose 1-phosphate + Uracil  (cytosol)
   Genes: k141_47_160

42. UTP cytidine 5'-phosphotransferase (UCPP)
   Cytidine + UTP => CMP + UDP + H+  (cytosol)
   Genes: k141_102_8

43. DCTP uridine 5'-phosphotransferase (UDCTPP)
   DCTP + Uridine => DCDP + UMP + H+  (cytosol)
   Genes: k141_102_8

44. UTP uridine 5'-phosphotransferase (UDUPP)
   Uridine + UTP => UDP + UMP + H+  (cytosol)
   Genes: k141_102_8

45. Uridine kinase (ATP:Uridine) (URIK1_1)
   ATP + Uridine => ADP + UMP + H+  (cytosol)
   Genes: k141_102_8

46. Uridine kinase (GTP:Uridine) (URIK2_1)
   GTP + Uridine => GDP + UMP + H+  (cytosol)
   Genes: k141_102_8

47. Uridine kinase (ITP:Uridine) (URIK3_1)
   ITP + Uridine => IDP + UMP + H+  (cytosol)
   Genes: k141_102_8

48. ITP cytidine 5'-phosphotransferase (UUPP)
   Cytidine + ITP => CMP + IDP + H+  (cytosol)
   Genes: k141_77_24

Genes: k141_29_26, k141_140_80, k141_72_47, k141_72_48, k141_76_109, k141_102_38, k141_46_38, k141_102_8, k141_41_72, k141_153_7, k141_85_86, k141_47_158, k141_47_160, k141_62_44, k141_59_106, k141_101_18, k141_82_87, k141_53_27, k141_149_17, k141_77_24